Cardiolipin Biosynthesis CL(16:0/18:1(11Z)/18:2(9Z,12Z)/18:2(9Z,12Z)) (SMP0092656, PW093677)

Organism: Rattus norvegicus
Category: Metabolic

Summary:
Cardiolipin (CL) is an important component of the inner mitochondrial membrane where it constitutes about 20% of the total lipid composition. It is essential for the optimal function of numerous enzymes that are involved in mitochondrial energy metabolism (Wikipedia). Cardiolipin biosynthesis occurs mainly in the mitochondria, but there also exists an alternative synthesis route for CDP-diacylglycerol that takes place in the endoplasmic reticulum. This second route may supplement this pathway. All membrane-localized enzymes are coloured dark green in the image. First, dihydroxyacetone phosphate (or glycerone phosphate) from glycolysis is used by the cytosolic enzyme glycerol-3-phosphate dehydrogenase [NAD(+)] to synthesize sn-glycerol 3-phosphate. Second, the mitochondrial outer membrane enzyme glycerol-3-phosphate acyltransferase esterifies an acyl-group to the sn-1 position of sn-glycerol 3-phosphate to form 1-acyl-sn-glycerol 3-phosphate (lysophosphatidic acid or LPA). Third, the enzyme 1-acyl-sn-glycerol-3-phosphate acyltransferase converts LPA into phosphatidic acid (PA or 1,2-diacyl-sn-glycerol 3-phosphate) by esterifying an acyl-group to the sn-2 position of the glycerol backbone. PA is then transferred to the inner mitochondrial membrane to continue cardiolipin synthesis. Fourth, magnesium-dependent phosphatidate cytidylyltransferase catalyzes the conversion of PA into CDP-diacylglycerol. Fifth, CDP-diacylglycerol--glycerol-3-phosphate 3-phosphatidyltransferase synthesizes phosphatidylglycerophosphate (PGP). Sixth, phosphatidylglycerophosphatase and protein-tyrosine phosphatase dephosphorylates PGP to form phosphatidylglycerol (PG). Last, cardiolipin synthase catalyzes the synthesis of cardiolipin by transferring a phosphatidyl group from a second CDP-diacylglycerol to PG. It requires a divalent metal cation cofactor.

Proteins:
Phosphatidate cytidylyltransferase (Cds2, G3V8W2); Phosphatidylglycerophosphatase and protein-tyrosine phosphatase 1 (Ptpmt1, G3V7B6); CDP-diacylglycerol--glycerol-3-phosphate 3-phosphatidyltransferase (Pgs1, D4A5W8); Cardiolipin synthase (CMP-forming) (Crls1, Q5U2V5); Glycerol-3-phosphate dehydrogenase [NAD(+)] (Gpd1l, D3ZAP9); Glycerol-3-phosphate acyltransferase 2, mitochondrial (Gpat2, D3ZI76); 1-acylglycerol-3-phosphate O-acyltransferase 1

Metabolites:
CDP-DG(16:0/18:1(11Z)); CDP-DG(18:2(9Z,12Z)/18:2(9Z,12Z)); CL(16:0/18:1(11Z)/18:2(9Z,12Z)/18:2(9Z,12Z)); Coenzyme A; Cytidine monophosphate; Cytidine triphosphate; Dihydroxyacetone phosphate; Glycerol 3-phosphate; Hydrogen Ion; LPA(16:0/0:0); NAD; NADH; PA(16:0/18:1(11Z)); PG(16:0/18:1(11Z)); PGP(16:0/18:1(11Z)); Palmityl-CoA; Phosphate; Pyrophosphate; Water; cis-Vaccenoyl-CoA

Steps:
1. NADH + Dihydroxyacetone phosphate + Hydrogen Ion => NAD + Glycerol 3-phosphate; catalysed by Glycerol-3-phosphate dehydrogenase [NAD(+)], cytoplasmic (Gpd1l)
2. Palmityl-CoA + Glycerol 3-phosphate => Coenzyme A + LPA(16:0/0:0); catalysed by Glycerol-3-phosphate acyltransferase 2, mitochondrial (Gpat2)
3. LPA(16:0/0:0) + cis-Vaccenoyl-CoA => Coenzyme A + PA(16:0/18:1(11Z)); catalysed by 1-acylglycerol-3-phosphate O-acyltransferase 1
4. Transport: PA(16:0/18:1(11Z)) [Mitochondrial Outer Membrane] => PA(16:0/18:1(11Z)) [Mitochondrial Inner Membrane]
5. Cytidine triphosphate + PA(16:0/18:1(11Z)) => CDP-DG(16:0/18:1(11Z)) + Pyrophosphate; catalysed by Phosphatidate cytidylyltransferase (Cds2); EC 2.7.7.41
6. CDP-DG(16:0/18:1(11Z)) + Glycerol 3-phosphate => Cytidine monophosphate + PGP(16:0/18:1(11Z)); catalysed by CDP-diacylglycerol--glycerol-3-phosphate 3-phosphatidyltransferase (Pgs1); EC 2.7.8.5
7. Water + PGP(16:0/18:1(11Z)) => PG(16:0/18:1(11Z)) + Phosphate; catalysed by Phosphatidylglycerophosphatase and protein-tyrosine phosphatase 1 (Ptpmt1)
8. CDP-DG(18:2(9Z,12Z)/18:2(9Z,12Z)) + PG(16:0/18:1(11Z)) => Cytidine monophosphate + CL(16:0/18:1(11Z)/18:2(9Z,12Z)/18:2(9Z,12Z)); catalysed by Cardiolipin synthase (CMP-forming) (Crls1)

Linked pathways:
Glycolysis via Dihydroxyacetone phosphate